Porphyrin and chlorophyll metabolism in Bacteroides cellulosilyticus DSM 14838
Subsystem of Bacteroides cellulosilyticus DSM 14838 (cgj-tang/MAMBO_MCMC_run), a genome-scale metabolic model of Bacteroides cellulosilyticus DSM 14838. It holds 7 reactions and 8 genes.
The model file names no subsystems; reactions are grouped by the subsystem or pathway that their identifiers have in BiGG, VMH, KEGG or MetaCyc, so a group may be only a fragment of its pathway.

1. cob(I)yrinic acid a,c-diamide adenosyltransferase (CYRDAAT), EC 2.5.1.17
   ATP + Cob(I)yrinate a,c diamide + proton -> Adenosyl cobyrinate diamide + triphosphate(5-)  (cytosol)
   Genes: 0000000.0.peg.2332 or 0000000.0.peg.4092

2. ferroxidase (FERO), EC 1.16.3.1
   4 Fe2+ + 4 proton + O2 -> 4 Fe3+ + 2 Water  (cytosol)
   Genes: 0000000.0.peg.1431

3. precorrin-3B C17-methyltransferase (PC17M), EC 2.1.1.131
   S-Adenosyl-L-methionine + Precorrin 3B -> S-Adenosyl-L-homocysteine + 3 proton + Precorrin 4  (cytosol)
   Genes: 0000000.0.peg.4071

4. precorrin-2 C20-methyltransferase (PC20M), EC 2.1.1.130
   S-Adenosyl-L-methionine + dihydrosirohydrochlorin -> S-Adenosyl-L-homocysteine + proton + Precorrin 3 A  (cytosol)
   Genes: 0000000.0.peg.4051

5. precorrin-6A reductase (PC6AR), EC 1.3.1.54
   proton + Nicotinamide adenine dinucleotide phosphate - reduced + Precorrin 6A -> Nicotinamide adenine dinucleotide phosphate + Precorrin 6B  (cytosol)
   Genes: 0000000.0.peg.4067

6. precorrin-6Y C5,15-methyltransferase (decarboxylating) (PC6YM), EC 2.1.1.132
   2 S-Adenosyl-L-methionine + Precorrin 6B -> 2 S-Adenosyl-L-homocysteine + carbon dioxide + 2 proton + Precorrin 8  (cytosol)
   Genes: 0000000.0.peg.4070 or 0000000.0.peg.4070

7. Hydrogenobyrinate  <=> Hydrogenobyrinate a,c diamide (R05224), EC 6.3.5.9, 6.3.5.11
   2 ATP + 2 L-glutamine + Water + Hydrogenobyrinate -> 2 ADP + 2 L-glutamate(1-) + proton + Hydrogenobyrinate a,c diamide + Diphosphate  (cytosol)
   Genes: 0000000.0.peg.4091